AGORA 1.03 Brevibacterium massiliense 5401308: Glycolysis/gluconeogenesis
Organism: Brevibacterium massiliense 5401308
25 reactions and 32 genes.

reaction | equation | compartment | EC | gene rule | PMID
alcohol dehydrogenase (ethanol) | ethanol + NAD+ <-> acetaldehyde + H+ + NADH | cytosol | 1.1.1.1, 1.1.1.71 | (g.25151.CDS.1168 or g.25151.CDS.670) or (g.25151.CDS.670 or g.25151.CDS.1168) | -
Aldehyde Dehydrogenase (Acetaldehyde, NAD) | acetaldehyde + H2O + NAD+ -> acetate + 2 H+ + NADH | cytosol | 1.2.1.3, 1.2.1.5 | g.25151.CDS.804 or g.25151.CDS.1975 | -
Acetyl Coenzyme A Synthetase | acetate + ATP + CoA -> Acetyl-CoA + AMP + Diphosphate | cytosol | 6.2.1.1 | g.25151.CDS.211 or g.25151.CDS.196 or g.25151.CDS.1954 | -
pyruvate dehydrogenase (dihydrolipoamide) reversible | S-Acetyldihydrolipoamide + CoA <-> Acetyl-CoA + dihydrolipoamide | cytosol | 2.3.1.12, 2.3.1.168 | g.25151.CDS.151 | -
pyruvate dehydrogenase (dihydrolipoamide dehydrogenase) | dihydrolipoamide + NAD+ -> H+ + lipoamide + NADH | cytosol | - | g.25151.CDS.364 or g.25151.CDS.1663 | -
pyruvate dehydrogenase (lipoamide) | H+ + lipoamide + pyruvate -> S-Acetyldihydrolipoamide + CO2 | cytosol | 1.2.4.1 | - | -
Enolase | D-Glycerate 2-phosphate <-> H2O + Phosphoenolpyruvate | cytosol | 4.2.1.11 | 1176165.3.peg.1668 | -
Pyruvate Kinase | ADP + H+ + Phosphoenolpyruvate -> ATP + pyruvate | cytosol | 2.7.1.40 | g.25151.CDS.1450 | -
L-Lactate Dehydrogenase | (S)-lactate + NAD+ <-> H+ + NADH + pyruvate | cytosol | 1.1.1.27 | g.25151.CDS.1721 or g.25151.CDS.1721 | -
Polyphosphate glucokinase (EC 2.7.1.63) | D-glucose + triphosphate(5-) -> D-Glucose 6-phosphate + H+ + Diphosphate | cytosol | - | 1176165.3.peg.938 | -
alpha-D-Glucose 6-phosphate ketol-isomerase | D-Glucose 6-phosphate <-> beta-D-glucose 6-phosphate | cytosol | 5.1.3.15, 5.3.1.9 | g.25151.CDS.1839 | -
beta-D-Glucose 6-phosphate ketol-isomerase | beta-D-glucose 6-phosphate <-> D-Fructose 6-phosphate | cytosol | 5.3.1.9 | g.25151.CDS.1839 | -
Phosphofructokinase | ATP + D-Fructose 6-phosphate -> ADP + D-Fructose 1,6-bisphosphate + H+ | cytosol | 2.7.1.11 | 1176165.3.peg.628 | -
Fructose-Bisphosphate Aldolase | D-Fructose 1,6-bisphosphate <-> Dihydroxyacetone phosphate + Glyceraldehyde 3-phosphate | cytosol | 4.1.2.13 | 1176165.3.peg.1902 | -
Triose-Phosphate Isomerase | Dihydroxyacetone phosphate <-> Glyceraldehyde 3-phosphate | cytosol | 5.3.1.1 | 1176165.3.peg.1068 | -
Glyceraldehyde-3-Phosphate Dehydrogenase | Glyceraldehyde 3-phosphate + NAD+ + phosphate <-> 3-Phospho-D-glyceroyl phosphate + H+ + NADH | cytosol | 1.2.1.12, 1.2.1.59 | 1176165.3.peg.1070 | -
Diphosphoglyceromutase | 3-Phospho-D-glyceroyl phosphate <-> 2,3-bisphosphonato-D-glycerate(5-) + H+ | cytosol | 5.4.2.4 | g.25151.CDS.1547 or g.25151.CDS.1952 | -
D-Glyceraldehyde-3-phosphate:NADP+ oxidoreductase(phosphorylating) | Glyceraldehyde 3-phosphate + NADP+ + phosphate <-> 3-Phospho-D-glyceroyl phosphate + H+ + NADPH | cytosol | - | 1176165.3.peg.1195 | -
Phosphoglycerate Kinase | 3-Phospho-D-glycerate + ATP <-> 3-Phospho-D-glyceroyl phosphate + ADP | cytosol | 2.7.2.3 | 1176165.3.peg.1069 | -
Fructose-Bisphosphatase | D-Fructose 1,6-bisphosphate + H2O -> D-Fructose 6-phosphate + phosphate | cytosol | 3.1.3.11 | 1176165.3.peg.1588 | -
Glucose-6-Phosphate Isomerase | D-Glucose 6-phosphate <-> D-Fructose 6-phosphate | cytosol | 5.3.1.9 | 1176165.3.peg.1065 | -
Phosphoglucomutase | D-Glucose 1-phosphate <-> D-Glucose 6-phosphate | cytosol | 5.4.2.2, 5.4.2.5, 5.4.2.8 | g.25151.CDS.591 | -
Phosphoenolpyruvate Carboxykinase (GTP) | GTP + Oxaloacetate -> CO2 + GDP + Phosphoenolpyruvate | cytosol | - | 1176165.3.peg.1811 or 1176165.3.peg.202 or 1176165.3.peg.405 | -
Phosphofructokinase | ATP + D-Tagatose 6-phosphate -> ADP + H+ + D-Tagatose 1,6-biphosphate | cytosol | 2.7.1.11, 2.7.1.144, 2.7.1.56 | g.25151.CDS.65 | -
Phosphoglycerate Mutase | D-Glycerate 2-phosphate <-> 3-Phospho-D-glycerate | cytosol | 5.4.2.1, 5.4.2.11, 5.4.2.12 | 1176165.3.peg.1018 or 1176165.3.peg.1785 | -